Parageobacillus_toebii_MAG_03__testmultiplegenomes_RAST_fbamodel_SEED_model (TheMEMOLab/SalmonMicrobialGenomeAtlas_SMGA): Lysine biosynthesis
Organism: Parageobacillus toebii
12 reactions and 10 genes.
The model file names no subsystems; reactions are grouped by the subsystem or pathway that their identifiers have in BiGG, VMH, KEGG or MetaCyc, so a group may be only a fragment of its pathway.

reaction | equation | compartment | EC | gene rule | PMID
rxn03086_c0: Acetyl-L,L-diaminopimelate aminotransferase | 2-Oxoglutarate + N-acetyl-LL-2,6-diaminopimelate <-> L-Glutamate + L-2-Acetamido-6-oxopimelate | cytosol_0 | 2.6.1.- | Parageobacillus_toebii_MAG_03__testmultiplegenomes.RAST.CDS.1299 | -
rxn01972_c0: N6-Acetyl-LL-2,6-diaminoheptanedioate amidohydrolase | H2O + N-acetyl-LL-2,6-diaminopimelate <-> Acetate + LL-2,6-Diaminopimelate | cytosol_0 | 3.5.1.47 | Parageobacillus_toebii_MAG_03__testmultiplegenomes.RAST.CDS.985 | -
rxn01974_c0: LL-2,6-Diaminoheptanedioate 2-epimerase | LL-2,6-Diaminopimelate <-> meso-2,6-Diaminopimelate | cytosol_0 | 5.1.1.7 | Parageobacillus_toebii_MAG_03__testmultiplegenomes.RAST.CDS.660 | -
rxn02011_c0: UDP N acetylmuramoyl L alanyl D glutamate L meso 2 6 diaminoheptanedioate gamma ligase ADP forming | ATP + meso-2,6-Diaminopimelate + UDP-N-acetylmuramoyl-L-alanyl-D-glutamate -> ADP + Phosphate + H+ + UDP-N-acetylmuramoyl-L-alanyl-D-gamma-glutamyl-meso-2-6-diaminopimelate | cytosol_0 | 6.3.2.13 | Parageobacillus_toebii_MAG_03__testmultiplegenomes.RAST.CDS.1375 | -
rxn03164_c0: UDP N acetylmuramoyl L alanyl D glutamyl meso 2 6 diaminoheptanedioate D alanyl D alanine ligaseADP forming | ATP + Ala-Ala + UDP-N-acetylmuramoyl-L-alanyl-D-gamma-glutamyl-meso-2-6-diaminopimelate -> ADP + Phosphate + H+ + UDP-N-acetylmuramoyl-L-alanyl-D-glutamyl-6-carboxy-L-lysyl-D-alanyl- D-alanine | cytosol_0 | 6.3.2.10, 6.3.2.15 | Parageobacillus_toebii_MAG_03__testmultiplegenomes.RAST.CDS.1941 | -
rxn00313_c0: meso 2 6 diaminoheptanedioate carboxy lyase L lysine forming | H+ + meso-2,6-Diaminopimelate -> CO2 + L-Lysine | cytosol_0 | 4.1.1.20 | Parageobacillus_toebii_MAG_03__testmultiplegenomes.RAST.CDS.3167 | -
rxn03012_c0: rxn03012 | L-2-Amino-6-oxopimelate -> H2O + H+ + tetrahydrodipicolinate | cytosol_0 | 3.5.99.- | unknown gene | -
rxn03030_c0: Acetyl-CoA:L-2,3,4,5-tetrahydrodipicolinate N2-acetyltransferase | H2O + Acetyl-CoA + tetrahydrodipicolinate -> CoA + L-2-Acetamido-6-oxopimelate | cytosol_0 | 2.3.1.89 | Parageobacillus_toebii_MAG_03__testmultiplegenomes.RAST.CDS.986 | -
rxn02929_c0: 2,3,4,5-Tetrahydrodipicolinate:NADP+ oxidoreductase | NADP + tetrahydrodipicolinate <-> NADPH + H+ + Dihydrodipicolinate | cytosol_0 | 1.3.1.26 | Parageobacillus_toebii_MAG_03__testmultiplegenomes.RAST.CDS.2785 | -
rxn39452_c0: 2,3,4,5-tetrahydrodipicolinate:NADP+ 4-oxidoreductase | H2O + NADP + tetrahydrodipicolinate <-> NADPH + H+ + (2S,4S)-4-Hydroxy-2,3,4,5-tetrahydrodipicolinate | cytosol_0 | - | Parageobacillus_toebii_MAG_03__testmultiplegenomes.RAST.CDS.2785 | -
rxn40037_c0: L-aspartate-4-semialdehyde hydro-lyase [adding pyruvate and cyclizing; (2S,4S)-4-hydroxy-2,3,4,5-tetrahydrodipicolinate-forming] | Pyruvate + L-Aspartate4-semialdehyde <-> H2O + H+ + (2S,4S)-4-Hydroxy-2,3,4,5-tetrahydrodipicolinate | cytosol_0 | 4.3.3.7 | Parageobacillus_toebii_MAG_03__testmultiplegenomes.RAST.CDS.2455 or Parageobacillus_toebii_MAG_03__testmultiplegenomes.RAST.CDS.3141 | -
rxn39451_c0: 2,3,4,5-tetrahydrodipicolinate:NAD+ 4-oxidoreductase | H2O + NAD + tetrahydrodipicolinate <-> NADH + H+ + (2S,4S)-4-Hydroxy-2,3,4,5-tetrahydrodipicolinate | cytosol_0 | 1.17.1.8 | Parageobacillus_toebii_MAG_03__testmultiplegenomes.RAST.CDS.2785 | -